# Cardiolipin Biosynthesis CL(i-16:0/17:0/i-19:0/i-21:0) (SMP0237981, PW239728)

Organism: Homo sapiens
Category: Metabolite Pathway / Metabolic

## Description
Cardiolipin (CL) is an important component of the inner mitochondrial membrane where it constitutes about 20% of the total lipid composition. It is essential for the optimal function of numerous enzymes that are involved in mitochondrial energy metabolism (Wikipedia). Cardiolipin biosynthesis occurs mainly in the mitochondria, but there also exists an alternative synthesis route for CDP-diacylglycerol that takes place in the endoplasmic reticulum. This second route may supplement this pathway. All membrane-localized enzymes are coloured dark green in the image. First, dihydroxyacetone phosphate (or glycerone phosphate) from glycolysis is used by the cytosolic enzyme glycerol-3-phosphate dehydrogenase [NAD(+)] to synthesize sn-glycerol 3-phosphate. Second, the mitochondrial outer membrane enzyme glycerol-3-phosphate acyltransferase esterifies an acyl-group to the sn-1 position of sn-glycerol 3-phosphate to form 1-acyl-sn-glycerol 3-phosphate (lysophosphatidic acid or LPA). Third, the enzyme 1-acyl-sn-glycerol-3-phosphate acyltransferase converts LPA into phosphatidic acid (PA or 1,2-diacyl-sn-glycerol 3-phosphate) by esterifying an acyl-group to the sn-2 position of the glycerol backbone. PA is then transferred to the inner mitochondrial membrane to continue cardiolipin synthesis. Fourth, magnesium-dependent phosphatidate cytidylyltransferase catalyzes the conversion of PA into CDP-diacylglycerol. Fifth, CDP-diacylglycerol--glycerol-3-phosphate 3-phosphatidyltransferase synthesizes phosphatidylglycerophosphate (PGP). Sixth, phosphatidylglycerophosphatase and protein-tyrosine phosphatase dephosphorylates PGP to form phosphatidylglycerol (PG). Last, cardiolipin synthase catalyzes the synthesis of cardiolipin by transferring a phosphatidyl group from a second CDP-diacylglycerol to PG. It requires a divalent metal cation cofactor.

## Reactions among these elements
1. Dihydroxyacetone phosphate + NADH => Glycerol 3-phosphate + NAD; catalysed by Glycerol-3-phosphate dehydrogenase [NAD(+)], cytoplasmic (GPD1)

## Proteins
Glycerol-3-phosphate dehydrogenase [NAD(+)], cytoplasmic (GPD1, P21695); 1-Acyl-sn-glycerol-3-phosphate acyltransferase epsilon (AGPAT5, Q9NUQ2); Phosphatidate cytidylyltransferase 2 (CDS2, O95674); CDP-diacylglycerol--glycerol-3-phosphate 3-phosphatidyltransferase, mitochondrial (PGS1, Q32NB8); Phosphatidylglycerophosphatase and protein-tyrosine phosphatase 1 (PTPMT1, Q8WUK0); Cardiolipin synthase (CRLS1, Q9UJA2); Glycerol-3-phosphate acyltransferase

## Genes in the diagram
GPAM

## Metabolites
CDP-DG(i-19:0/i-21:0); Coenzyme A; Cytidine monophosphate; Cytidine triphosphate; Dihydroxyacetone phosphate; Glycerol 3-phosphate; Heptadecanoyl-CoA; Hydrogen Ion; Isohexadecanoyl-CoA; NAD; NADH; PG(16:0/16:0); Phosphate; Pyrophosphate; Water

## References
PMID 16678169, PMID 21173190, PMID 22409430, PMID 16460752, PMID 24549054, PMID 7772607, PMID 14702039, PMID 17974005